One subsystem of Path2Models BMID000000141905, a genome-scale metabolic model of Halorhodospira halophila (strain DSM 244 / SL1): 13 reactions and 14 genes.
The model assigns no subsystems; reactions are grouped by the KEGG pathway of their KEGG reaction, so a group may be only a fragment of its pathway. Arrows are two-way because the pipeline did not curate directions.

1. D-fructose-1,6-bisphosphate D-glyceraldehyde-3-phosphate-lyase (glycerone-phosphate-forming), EC 4.1.2.13
   D-fructofuranose 1,6-bisphosphate(4-) <-> D-glyceraldehyde 3-phosphate + glycerone phosphate  (intracellular)
   Genes: Hhal_1039 or MetaCyc_GI3I_1073_MONOMER

2. D-glyceraldehyde-3-phosphate aldose-ketose-isomerase, EC 5.3.1.1
   glycerone phosphate <-> D-glyceraldehyde 3-phosphate  (intracellular)
   Genes: Hhal_1767 or MetaCyc_GI3I_1813_MONOMER

3. D-Fructose 1-phosphate D-glyceraldehyde-3-phosphate-lyase, EC 4.1.2.13
   D-glyceraldehyde + glycerone phosphate <-> D-fructofuranose 1-phosphate(2-)  (intracellular)
   Genes: Hhal_1039 or MetaCyc_GI3I_1073_MONOMER

4. ATP:D-fructose 1-phosphotransferase, EC 2.7.1.3
   H(+) + ADP + D-fructofuranose 1-phosphate(2-) <-> beta-D-fructofuranose + ATP  (intracellular)
   Genes: Hhal_0921 or MetaCyc_GI3I_953_MONOMER

5. Protein-N(pai)-phosphohistidine:sugar N(pai)-phosphotransferase, EC 2.7.1.69
   2 H(+) + Protein histidine + D-fructofuranose 1-phosphate(2-) <-> beta-D-fructofuranose + Protein N(pi)-phospho-L-histidine  (intracellular)
   Genes: Hhal_0921

6. ATP:D-fructose-6-phosphate 1-phosphotransferase, EC 2.7.1.11
   H(+) + D-fructofuranose 1,6-bisphosphate(4-) + ADP <-> ATP + beta-D-fructofuranose 6-phosphate(2-)  (intracellular)
   Genes: Hhal_2318 or Hhal_2319 or MetaCyc_GI3I_2371_MONOMER

7. D-Fructose-1,6-bisphosphate 1-phosphohydrolase, EC 3.1.3.11
   H2O + D-fructofuranose 1,6-bisphosphate(4-) <-> beta-D-fructofuranose 6-phosphate(2-) + phosphate  (intracellular)
   Genes: Hhal_2319 or Hhal_2318 or MetaCyc_GI3I_2372_MONOMER

8. D-mannose-6-phosphate aldose-ketose-isomerase, EC 5.3.1.8
   beta-D-fructofuranose 6-phosphate(2-) <-> D-mannopyranose 6-phosphate(2-)  (intracellular)
   Genes: Hhal_1538 or MetaCyc_GI3I_1578_MONOMER

9. D-mannose 6-phosphate 1,6-phosphomutase, EC 5.4.2.8
   alpha-D-mannose 1-phosphate(2-) <-> D-mannopyranose 6-phosphate(2-)  (intracellular)
   Genes: Hhal_2297 or MetaCyc_GI3I_2350_MONOMER

10. diphosphate:D-fructose-6-phosphate 1-phosphotransferase, EC 2.7.1.90
   H(+) + D-fructofuranose 1,6-bisphosphate(4-) + phosphate <-> diphosphate(3-) + beta-D-fructofuranose 6-phosphate(2-)  (intracellular)
   Genes: Hhal_2318 or Hhal_2319

11. GTP:alpha-D-mannose-1-phosphate guanylyltransferase, EC 2.7.7.13
   H(+) + GTP + alpha-D-mannose 1-phosphate(2-) <-> diphosphate(3-) + GDP-alpha-D-mannose  (intracellular)
   Genes: Hhal_1538 or MetaCyc_GI3I_1578_MONOMER

12. GDP:D-mannose-1-phosphate guanylyltransferase, EC 2.7.7.22
   H(+) + GDP-alpha-D-mannose + phosphate <-> H(+) + GDP(2-) + alpha-D-mannose 1-phosphate(2-)  (intracellular)
   Genes: Hhal_1538 or MetaCyc_GI3I_1578_MONOMER

13. R02438
   L-rhamnofuranose <-> L-rhamnopyranose  (intracellular)

Subsystem: Fructose and mannose metabolism